Oxidative phosphorylation - Vibrio sp. J383
KEGG pathway viz00190
Organism: Vibrio sp. J383 (Prokaryotes > Bacteria > other Gammaproteobacteria > Vibrio)
Derived from the reference map by orthology, which does not show that the pathway is active here.
Only part of this genome's gene assignments is listed here.
Class: Metabolism > Energy metabolism

## Reactions
* Succinate + Quinone => Fumarate + Hydroquinone. Quinone + Succinate <=> Hydroquinone + Fumarate (R02164, EC 1.3.5.1). Catalysed by succinate dehydrogenase flavoprotein subunit: sdhA (M4S28_13085); succinate dehydrogenase membrane anchor subunit: sdhD (M4S28_13090); succinate dehydrogenase flavoprotein subunit: frdA (M4S28_02480); succinate dehydrogenase iron-sulfur subunit: M4S28_02475; succinate dehydrogenase subunit C: frdC (M4S28_02470); succinate dehydrogenase subunit D: frdD (M4S28_02465).

## Other genes on the map
* ccoP (M4S28_09785): cytochrome c oxidase cbb3-type subunit III [K00406]
* cydX (M4S28_08480): cytochrome bd-I ubiquinol oxidase subunit X [K00424; EC 7.1.1.7]
* cydX (M4S28_11845): cytochrome bd-I ubiquinol oxidase subunit X [K00424; EC 7.1.1.7]
* ppk1 (M4S28_04095): polyphosphate kinase [K00937; EC 2.7.4.1]
* atpE (M4S28_01280): F-type H+-transporting ATPase subunit c [K02110]
* atpE (M4S28_24120): F-type H+-transporting ATPase subunit c [K02110]
* atpA (M4S28_01265): F-type H+/Na+-transporting ATPase subunit alpha [K02111; EC 7.1.2.2, 7.2.2.1]
* atpA (M4S28_24135): F-type H+/Na+-transporting ATPase subunit alpha [K02111; EC 7.1.2.2, 7.2.2.1]
* atpD (M4S28_01255): F-type H+/Na+-transporting ATPase subunit beta [K02112; EC 7.1.2.2, 7.2.2.1]
* atpD (M4S28_24145): F-type H+/Na+-transporting ATPase subunit beta [K02112; EC 7.1.2.2, 7.2.2.1]
* M4S28_01250: F0F1 ATP synthase subunit epsilon [K02114]
* M4S28_24150: F0F1 ATP synthase subunit epsilon [K02114]
* atpG (M4S28_01260): F-type H+-transporting ATPase subunit gamma [K02115]
* atpG (M4S28_24140): F-type H+-transporting ATPase subunit gamma [K02115]
* cyoE (M4S28_06285): heme o synthase [K02257; EC 2.5.1.141]
* cyoE (M4S28_25045): heme o synthase [K02257; EC 2.5.1.141]
* ctaD (M4S28_25080): cytochrome c oxidase subunit I [K02274; EC 7.1.1.9]
* coxB (M4S28_25085): cytochrome c oxidase subunit II [K02275; EC 7.1.1.9]
* cyoB (M4S28_06270): cytochrome o ubiquinol oxidase subunit I [K02298; EC 7.1.1.3]
* cyoD (M4S28_06280): cytochrome o ubiquinol oxidase subunit IV [K02300]

## Modules complete in this genome
* Fumarate reductase, prokaryotes (M00150)
* Cytochrome c oxidase, cbb3-type (M00156)
* Succinate dehydrogenase, prokaryotes (M00149)
* Cytochrome c oxidase, prokaryotes (M00155)
* F-type ATPase, prokaryotes and chloroplasts (M00157)
